Path2Models BMID000000142812: Aminoacyl-tRNA biosynthesis
Organism: Chlamydia trachomatis E/SotonE4
26 reactions and 42 genes.
The model assigns no subsystems; reactions are grouped by the KEGG pathway of their KEGG reaction, so a group may be only a fragment of its pathway. Arrows are two-way because the pipeline did not curate directions.

1. 10-Formyltetrahydrofolate:L-methionyl-tRNA N-formyltransferase, EC 2.1.2.9
   (6S)-5,6,7,8-tetrahydrofolate + N-formylmethionyl-tRNA(fMet) <-> 10-formyltetrahydrofolate(2-) + Met-tRNA(Met)  (intracellular)
   Genes: SOTONE4_00561
   KEGG R03940

2. L-Methionine:tRNAMet ligase (AMP-forming), EC 6.1.1.10
   H(+) + diphosphate(3-) + AMP + Met-tRNA(Met) <-> ATP + L-methionine zwitterion + tRNA(Met)  (intracellular)
   Genes: SOTONE4_00034 or MetaCyc_GJU4_33_MONOMER
   KEGG R03659

3. L-Cysteine:tRNA(Cys) ligase (AMP-forming), EC 6.1.1.16
   H(+) + ATP + L-cysteine zwitterion + tRNA(Cys) <-> diphosphate(3-) + AMP + L-cysteinyl-tRNA(Cys)  (intracellular)
   Genes: SOTONE4_00834 or MetaCyc_GJU4_831_MONOMER
   KEGG R03650

4. L-glutamate:tRNA(Glu) ligase (AMP-forming), EC 6.1.1.17, 6.1.1.24
   ATP + L-glutamate + tRNA(Glu) <-> diphosphate(3-) + AMP + L-glutamyl-tRNA(Glu)  (intracellular)
   Genes: SOTONE4_00470 or MetaCyc_GJU4_472_MONOMER
   KEGG R05578

5. Glu-tRNA(Gln):L-glutamine amido-ligase(ADP-forming), EC 6.3.5.7
   H2O + ATP + L-glutamine zwitterion + L-glutamyl-tRNA(Glu) <-> 2 H(+) + ADP + L-glutamate + Gln-tRNA(Gln) + phosphate  (intracellular)
   Genes: SOTONE4_00003 or SOTONE4_00004 or SOTONE4_00005 or MetaCyc_GJU4_3_MONOMER
   KEGG R03905

6. L-Glutamine:tRNA(Gln) ligase (AMP-forming), EC 6.1.1.18
   H(+) + diphosphate(3-) + AMP + Gln-tRNA(Gln) <-> ATP + L-glutamine zwitterion + tRNA(Gln)  (intracellular)
   KEGG R03652

7. Asp-tRNA(Asn):L-glutamine amido-ligase (ADP-forming), EC 6.3.5.6
   H2O + ATP + L-glutamine zwitterion + L-aspartyl-tRNA(Asn) <-> 2 H(+) + ADP + L-glutamate + Asn-tRNA(Asn) + phosphate  (intracellular)
   Genes: SOTONE4_00003 or SOTONE4_00004 or SOTONE4_00005 or MetaCyc_GJU4_3_MONOMER
   KEGG R04212

8. L-Asparagine:tRNA(Asn) ligase (AMP-forming), EC 6.1.1.22
   H(+) + diphosphate(3-) + AMP + Asn-tRNA(Asn) <-> L-asparagine zwitterion + ATP + tRNA(Asn)  (intracellular)
   KEGG R03648

9. L-Aspartate:tRNAAsp ligase (AMP-forming), EC 6.1.1.-, 6.1.1.23
   ATP + L-aspartate(1-) + tRNA(Asn) <-> diphosphate(3-) + AMP + L-aspartyl-tRNA(Asn)  (intracellular)
   KEGG R03647

10. L-Aspartate:tRNA(Asp) ligase (AMP-forming), EC 6.1.1.12, 6.1.1.23
   ATP + L-aspartate(1-) + tRNA(Asp) <-> diphosphate(3-) + AMP + L-aspartyl-tRNA(Asn)  (intracellular)
   Genes: SOTONE4_00574 or MetaCyc_GJU4_573_MONOMER
   KEGG R05577

11. L-Isoleucine:tRNA(Ile) ligase (AMP-forming), EC 6.1.1.5
   H(+) + diphosphate(3-) + AMP + L-isoleucyl-tRNA(Ile) <-> L-isoleucine zwitterion + ATP + tRNA(Ile)  (intracellular)
   Genes: SOTONE4_00021
   KEGG R03656

12. L-Histidine:tRNA(His) ligase (AMP-forming), EC 6.1.1.21
   H(+) + diphosphate(3-) + AMP + L-histidyl-tRNA(His) <-> L-histidine zwitterion + ATP + tRNA(His)  (intracellular)
   Genes: SOTONE4_00575 or MetaCyc_GJU4_574_MONOMER
   KEGG R03655

13. L-Phenylalanine:tRNA(Ala) ligase (AMP-forming), EC 6.1.1.20
   H(+) + diphosphate(3-) + AMP + L-phenylalanyl-tRNA(Phe) <-> ATP + tRNA(Phe) + L-phenylalanine  (intracellular)
   Genes: SOTONE4_00502 or SOTONE4_00893 or MetaCyc_GJU4_505_MONOMER or MetaCyc_GJU4_890_MONOMER
   KEGG R03660

14. L-Arginine:tRNA(Arg) ligase (AMP-forming), EC 6.1.1.19
   2 H(+) + diphosphate(3-) + AMP + Arg-tRNA(Arg) <-> ATP + L-argininium(1+) + tRNA(Arg)  (intracellular)
   Genes: SOTONE4_00479 or MetaCyc_GJU4_481_MONOMER
   KEGG R03646

15. glycine:tRNA(Gly) ligase (AMP-forming), EC 6.1.1.14
   H(+) + diphosphate(3-) + AMP + glycyl-tRNA(Gly) <-> glycine + ATP + tRNA(Gly)  (intracellular)
   Genes: SOTONE4_00847 or MetaCyc_GJU4_846_MONOMER
   KEGG R03654

16. L-Serine:tRNA(Ser) ligase (AMP-forming), EC 6.1.1.11
   H(+) + diphosphate(3-) + AMP + L-seryl-tRNA(Ser) <-> ATP + L-serine + tRNA(Ser)  (intracellular)
   Genes: SOTONE4_00773 or MetaCyc_GJU4_770_MONOMER
   KEGG R03662

17. L-serine:tRNASec ligase (AMP-forming), EC 6.1.1.11
   H(+) + ATP + L-serine + tRNA(Sec) <-> diphosphate(3-) + AMP + L-seryl-tRNA(Sec)  (intracellular)
   Genes: SOTONE4_00773 or MetaCyc_GJU4_770_MONOMER
   KEGG R08218

18. L-Valine:tRNAVal ligase (AMP-forming), EC 6.1.1.9
   H(+) + diphosphate(3-) + AMP + L-valyl-tRNA(Val) <-> L-valine zwitterion + ATP + tRNA(Val)  (intracellular)
   Genes: SOTONE4_00310 or MetaCyc_GJU4_316_MONOMER
   KEGG R03665

19. L-Alanine:tRNA(Ala) ligase (AMP-forming), EC 6.1.1.7
   H(+) + diphosphate(3-) + AMP + Ala-tRNA(Ala) <-> ATP + L-alanine zwitterion + tRNA(Ala)  (intracellular)
   Genes: SOTONE4_00797 or MetaCyc_GJU4_794_MONOMER
   KEGG R03038

20. L-Lysine:tRNALys ligase (AMP-forming), EC 6.1.1.6
   H(+) + ATP + L-lysinium(1+) + MNXM95609 <-> diphosphate(3-) + AMP + L-lysyl-tRNA(Lys)  (intracellular)
   Genes: SOTONE4_00833 or MetaCyc_GJU4_830_MONOMER
   KEGG R03658

21. L-Leucine:tRNA(Leu) ligase (AMP-forming), EC 6.1.1.4
   H(+) + diphosphate(3-) + AMP + Leu-tRNA(Leu) <-> L-leucine zwitterion + ATP + tRNA(Leu)  (intracellular)
   Genes: SOTONE4_00215 or MetaCyc_GJU4_220_MONOMER
   KEGG R03657

22. L-Threonine:tRNA(Thr) ligase (AMP-forming), EC 6.1.1.3
   H(+) + diphosphate(3-) + AMP + L-threonyl-tRNA(Thr) <-> L-threonine zwitterion + ATP + tRNA(Thr)  (intracellular)
   Genes: SOTONE4_00613 or MetaCyc_GJU4_612_MONOMER
   KEGG R03663

23. L-Tryptophan -tRNA(Trp) ligase (AMP-forming), EC 6.1.1.2
   H(+) + diphosphate(3-) + AMP + L-tryptophyl-tRNA(Trp) <-> ATP + tRNA(Trp) + L-tryptophan zwitterion  (intracellular)
   Genes: SOTONE4_00617 or MetaCyc_GJU4_616_MONOMER
   KEGG R03664

24. L-Tyrosine:tRNA(Tyr) ligase (AMP-forming), EC 6.1.1.1
   H(+) + diphosphate(3-) + AMP + L-tyrosyl-tRNA(Tyr) <-> ATP + L-tyrosine zwitterion + tRNA(Tyr)  (intracellular)
   Genes: SOTONE4_00066 or MetaCyc_GJU4_66_MONOMER
   KEGG R02918

25. L-proline:tRNA(Pro) ligase (AMP-forming), EC 6.1.1.15
   H(+) + diphosphate(3-) + AMP + L-prolyl-tRNA(Pro) <-> L-proline + ATP + tRNA(Pro)  (intracellular)
   Genes: SOTONE4_00413 or MetaCyc_GJU4_415_MONOMER
   KEGG R03661

26. L-Glutamate:tRNA(Gln) ligase (AMP-forming), EC 6.1.1.24
   H(+) + ATP + tRNA(Gln) + L-glutamate <-> diphosphate(3-) + AMP + L-glutamyl-tRNA(Glu)  (intracellular)
   Genes: MetaCyc_GJU4_472_MONOMER
   KEGG R03651

Genes: SOTONE4_00561, SOTONE4_00470, MetaCyc_GJU4_472_MONOMER, SOTONE4_00021, SOTONE4_00575, MetaCyc_GJU4_574_MONOMER, SOTONE4_00502, SOTONE4_00893, MetaCyc_GJU4_505_MONOMER, MetaCyc_GJU4_890_MONOMER, SOTONE4_00479, MetaCyc_GJU4_481_MONOMER, SOTONE4_00834, MetaCyc_GJU4_831_MONOMER, SOTONE4_00847, MetaCyc_GJU4_846_MONOMER, SOTONE4_00574, MetaCyc_GJU4_573_MONOMER, SOTONE4_00773, MetaCyc_GJU4_770_MONOMER, SOTONE4_00034, MetaCyc_GJU4_33_MONOMER, SOTONE4_00310, MetaCyc_GJU4_316_MONOMER, SOTONE4_00797, MetaCyc_GJU4_794_MONOMER, SOTONE4_00833, MetaCyc_GJU4_830_MONOMER, SOTONE4_00215, MetaCyc_GJU4_220_MONOMER, SOTONE4_00613, MetaCyc_GJU4_612_MONOMER, SOTONE4_00617, MetaCyc_GJU4_616_MONOMER, SOTONE4_00066, MetaCyc_GJU4_66_MONOMER, SOTONE4_00413, MetaCyc_GJU4_415_MONOMER, SOTONE4_00003, SOTONE4_00004, SOTONE4_00005, MetaCyc_GJU4_3_MONOMER